One subsystem of MYb174 (Mvgnu/glyclact), a genome-scale metabolic model of an organism or community that the file does not name: 3 reactions and 4 genes.
The model file names no subsystems; reactions are grouped by the subsystem or pathway that their identifiers have in BiGG, VMH, KEGG or MetaCyc, so a group may be only a fragment of its pathway.

1. 6 aminopenicillanic acid transport via outer membrane porin
   6 Aminopenicillanic acid [extracellular space] ⇌ 6 Aminopenicillanic acid [periplasm]
   Genes: ELFHFFJB_00292 or ELFHFFJB_01821 or ELFHFFJB_03413
   MetaNetX MNXR95094

2. Penicillin Amidase, EC 3.5.1.11
   H2O + Penicillin G C16H18N2O4S ⇌ 6 Aminopenicillanic acid + Phenylacetic acid  (periplasm)
   Genes: ELFHFFJB_01549
   KEGG R04103; MetaNetX MNXR102481

3. Penicillin transport via outer membrane porin
   Penicillin G C16H18N2O4S [extracellular space] ⇌ Penicillin G C16H18N2O4S [periplasm]
   Genes: ELFHFFJB_00292 or ELFHFFJB_01821 or ELFHFFJB_03413
   MetaNetX MNXR102484

Genes: ELFHFFJB_00292, ELFHFFJB_01821, ELFHFFJB_03413, ELFHFFJB_01549

Subsystem: penicillin breakdown